RAW264_7_v2 (chebaleksandr/MACROPHAGE_BI_2018): Histidine Metabolism
Organism: Mus musculus
4 reactions and 3 genes.

1. HISD
   L-Histidine → Ammonium + Urocanate  (cytoplasm)
   Genes: Hal

2. Urocanase, EC 4.2.1.49
   H2O + Urocanate → 4-Imidazolone-5-propanoate  (cytoplasm)
   Genes: Uroc1

3. Imidazolonepropionase, EC 3.5.2, 3.5.2.7
   4-Imidazolone-5-propanoate + H2O → N-Formimidoyl-L-glutamate + H+  (cytoplasm)

4. Formimidoyltransferase cyclodeaminase, EC 2.1.2.5, 4.3.1.4
   N-Formimidoyl-L-glutamate + H+ + 5;6;7;8-Tetrahydrofolate → 5-Formiminotetrahydrofolate + L-Glutamate  (cytoplasm)
   Genes: (Ftcd) or (Ftcd)